One subsystem of AGORA2 Escherichia coli P0299438 9, a genome-scale metabolic model of Escherichia coli P0299438 9, version 2.01: 3 reactions and 2 genes.

- 6,7-dihydrobiopterin + H+ + NADH => NAD+ + 5,6,7,8-tetrahydrobiopterin in the cytosol. 6, 7-Dihydropteridine Reductase (EC 1.5.1.34), encoded by ECP02994389_RS02720. MetaNetX MNXR97436.
- GTP + H2O => 7,8-dihydroneopterin 3-triphosphate(4-) + Formate + H+ in the cytosol. GTP Cyclohydrolase I (EC 3.5.4.16), encoded by 1116044.3.2278_1.peg. Rhea 17476; KEGG R00424; MetaNetX MNXR100453.
- 6,7-dihydrobiopterin + H+ + NADPH => NADP+ + 5,6,7,8-tetrahydrobiopterin in the cytosol. NADPH:6, 7-Dihydropteridine Oxidoreductase Ec:1.5.1.34, encoded by ECP02994389_RS02720. MetaNetX MNXR105334.

Genes: ECP02994389_RS02720, 1116044.3.2278_1.peg

Subsystem: Tetrahydrobiopterin metabolism